blankName (saracardoso/Metabolic_Models): Protein degradation
Organism: Homo sapiens
35 reactions and 21 genes.

- albumin + 608 ATP + 1216 H2O => 608 ADP + 63 alanine + 27 arginine + 17 asparagine + 36 aspartate + 35 cysteine + 62 glutamate + 20 glutamine + 13 glycine + 619 H+ + 16 histidine + 9 isoleucine + 64 leucine + 60 lysine + 7 methionine + 35 phenylalanine + 608 Pi + 24 proline + 28 serine + 29 threonine + 2 tryptophan + 19 tyrosine + 43 valine in the cytosol. MAR05258, encoded by ALB. Closed in the default model.
- albumin [lysosome] + 608 ATP [lysosome] + 1216 H2O [lysosome] => 608 ADP [lysosome] + 63 alanine [lysosome] + 27 arginine [lysosome] + 17 asparagine [lysosome] + 36 aspartate [lysosome] + 35 cysteine [lysosome] + 62 glutamate [lysosome] + 20 glutamine [lysosome] + 13 glycine [lysosome] + 619 H+ [cytosol] + 16 histidine [lysosome] + 9 isoleucine [lysosome] + 64 leucine [lysosome] + 60 lysine [lysosome] + 7 methionine [lysosome] + 35 phenylalanine [lysosome] + 608 Pi [lysosome] + 24 proline [lysosome] + 28 serine [lysosome] + 29 threonine [lysosome] + 2 tryptophan [lysosome] + 19 tyrosine [lysosome] + 43 valine [lysosome]. MAR05259, encoded by CTSA or CTSG or LGMN or CTSZ or CTSH or CTSC or CTSD or NAPSA or CTSL or CTSV or CTSK or CTSS or CTSB or TPP1 or CTSW or CTSF or CTSE or CTSO. Closed in the default model.
- antichymotrypsin + 422 ATP + 844 H2O => 422 ADP + 34 alanine + 16 arginine + 19 asparagine + 25 aspartate + 3 cysteine + 29 glutamate + 17 glutamine + 16 glycine + 434 H+ + 9 histidine + 20 isoleucine + 59 leucine + 26 lysine + 14 methionine + 25 phenylalanine + 422 Pi + 16 proline + 30 serine + 29 threonine + 3 tryptophan + 9 tyrosine + 24 valine in the cytosol. MAR05260, no gene assigned. Closed in the default model.
- antichymotrypsin + 422 ATP + 844 H2O => 422 ADP + 34 alanine + 16 arginine + 19 asparagine + 25 aspartate + 3 cysteine + 29 glutamate + 17 glutamine + 16 glycine + 434 H+ + 9 histidine + 20 isoleucine + 59 leucine + 26 lysine + 14 methionine + 25 phenylalanine + 422 Pi + 16 proline + 30 serine + 29 threonine + 3 tryptophan + 9 tyrosine + 24 valine in the lysosome. MAR05261, encoded by CTSA or CTSG or LGMN or CTSZ or CTSH or CTSC or CTSD or NAPSA or CTSL or CTSV or CTSK or CTSS or CTSB or TPP1 or CTSW or CTSF or CTSE or CTSO. Closed in the default model.
- antitrypsin + 417 ATP + 834 H2O => 417 ADP + 26 alanine + 7 arginine + 19 asparagine + 24 aspartate + 3 cysteine + 32 glutamate + 18 glutamine + 24 glycine + 432 H+ + 13 histidine + 20 isoleucine + 51 leucine + 34 lysine + 10 methionine + 27 phenylalanine + 417 Pi + 19 proline + 25 serine + 30 threonine + 3 tryptophan + 6 tyrosine + 27 valine in the cytosol. MAR05262, no gene assigned. Closed in the default model.
- antitrypsin + 417 ATP + 834 H2O => 417 ADP + 26 alanine + 7 arginine + 19 asparagine + 24 aspartate + 3 cysteine + 32 glutamate + 18 glutamine + 24 glycine + 432 H+ + 13 histidine + 20 isoleucine + 51 leucine + 34 lysine + 10 methionine + 27 phenylalanine + 417 Pi + 19 proline + 25 serine + 30 threonine + 3 tryptophan + 6 tyrosine + 27 valine in the lysosome. MAR05263, encoded by CTSA or CTSG or LGMN or CTSZ or CTSH or CTSC or CTSD or NAPSA or CTSL or CTSV or CTSK or CTSS or CTSB or TPP1 or CTSW or CTSF or CTSE or CTSO. Closed in the default model.
- apoB100 + 4560 ATP + 9120 H2O => 4560 ADP + 275 alanine + 150 arginine + 247 asparagine + 233 aspartate + 25 cysteine + 298 glutamate + 230 glutamine + 207 glycine + 4584 H+ + 115 histidine + 285 isoleucine + 533 leucine + 357 lysine + 79 methionine + 224 phenylalanine + 4560 Pi + 171 proline + 392 serine + 300 threonine + 37 tryptophan + 151 tyrosine + 252 valine in the cytosol. MAR05264, no gene assigned. Closed in the default model.
- apoB100 + 4560 ATP + 9120 H2O => 4560 ADP + 275 alanine + 150 arginine + 247 asparagine + 233 aspartate + 25 cysteine + 298 glutamate + 230 glutamine + 207 glycine + 4584 H+ + 115 histidine + 285 isoleucine + 533 leucine + 357 lysine + 79 methionine + 224 phenylalanine + 4560 Pi + 171 proline + 392 serine + 300 threonine + 37 tryptophan + 151 tyrosine + 252 valine in the lysosome. MAR05265, encoded by CTSA or CTSG or LGMN or CTSZ or CTSH or CTSC or CTSD or NAPSA or CTSL or CTSV or CTSK or CTSS or CTSB or TPP1 or CTSW or CTSF or CTSE or CTSO.
- apo-[ACP] + 123 ATP + 246 H2O => 123 ADP + 11 alanine + 9 arginine + asparagine + 8 aspartate + 2 cysteine + 5 glutamate + 7 glutamine + 6 glycine + 123 H+ + histidine + 4 isoleucine + 20 leucine + 4 lysine + 5 methionine + 3 phenylalanine + 123 Pi + 9 proline + 8 serine + 6 threonine + 4 tyrosine + 11 valine in the cytosol. MAR05266, no gene assigned. Closed in the default model.
- 86 ATP + 172 H2O + mitoApo-[ACP] => 86 ADP + 3 alanine + arginine + asparagine + 13 aspartate + cysteine + 9 glutamate + 3 glutamine + 3 glycine + 100 H+ + histidine + 8 isoleucine + 10 leucine + 7 lysine + 5 methionine + 3 phenylalanine + 86 Pi + 5 proline + 3 serine + threonine + 4 tyrosine + 6 valine in the mitochondria. MAR05267, no gene assigned. Closed in the default model.
- apoC1 + 82 ATP + 164 H2O => 82 ADP + 5 alanine + 4 arginine + asparagine + 4 aspartate + 8 glutamate + 3 glutamine + 3 glycine + 81 H+ + 4 isoleucine + 12 leucine + 9 lysine + 2 methionine + 4 phenylalanine + 82 Pi + 4 proline + 9 serine + 3 threonine + tryptophan + 7 valine in the cytosol. MAR05268, no gene assigned. Closed in the default model.
- apoC2 + 100 ATP + 200 H2O => 100 ADP + 7 alanine + 2 arginine + asparagine + 4 aspartate + 8 glutamate + 8 glutamine + 5 glycine + 104 H+ + isoleucine + 15 leucine + 6 lysine + 3 methionine + 4 phenylalanine + 100 Pi + 5 proline + 9 serine + 10 threonine + tryptophan + 5 tyrosine + 7 valine in the cytosol. MAR05269, no gene assigned. Closed in the default model.
- apoC3 + 98 ATP + 196 H2O => 98 ADP + 15 alanine + 4 arginine + 7 aspartate + 5 glutamate + 6 glutamine + 3 glycine + 100 H+ + histidine + 11 leucine + 6 lysine + 3 methionine + 4 phenylalanine + 98 Pi + 3 proline + 12 serine + 5 threonine + 3 tryptophan + 2 tyrosine + 9 valine in the cytosol. MAR05270, no gene assigned. Closed in the default model.
- 2673 ATP + fibrinogen + 5346 H2O => 2673 ADP + 134 alanine + 134 arginine + 138 asparagine + 176 aspartate + 48 cysteine + 186 glutamate + 110 glutamine + 262 glycine + 2747 H+ + 62 histidine + 104 isoleucine + 166 leucine + 154 lysine + 48 methionine + 98 phenylalanine + 2673 Pi + 114 proline + 278 serine + 182 threonine + 60 tryptophan + 98 tyrosine + 122 valine in the cytosol. MAR05271, no gene assigned. Closed in the default model.
- 2673 ATP + fibrinogen + 5346 H2O => 2673 ADP + 134 alanine + 134 arginine + 138 asparagine + 176 aspartate + 48 cysteine + 186 glutamate + 110 glutamine + 262 glycine + 2747 H+ + 62 histidine + 104 isoleucine + 166 leucine + 154 lysine + 48 methionine + 98 phenylalanine + 2673 Pi + 114 proline + 278 serine + 182 threonine + 60 tryptophan + 98 tyrosine + 122 valine in the lysosome. MAR05272, encoded by CTSA or CTSG or LGMN or CTSZ or CTSH or CTSC or CTSD or NAPSA or CTSL or CTSV or CTSK or CTSS or CTSB or TPP1 or CTSW or CTSF or CTSE or CTSO. Closed in the default model.
- 405 ATP + 810 H2O + haptoglobin => 405 ADP + 30 alanine + 9 arginine + 21 asparagine + 25 aspartate + 12 cysteine + 25 glutamate + 17 glutamine + 31 glycine + 411 H+ + 13 histidine + 18 isoleucine + 31 leucine + 35 lysine + 5 methionine + 8 phenylalanine + 405 Pi + 21 proline + 18 serine + 22 threonine + 8 tryptophan + 21 tyrosine + 36 valine in the cytosol. MAR05273, no gene assigned. Closed in the default model.
- 405 ATP + 810 H2O + haptoglobin => 405 ADP + 30 alanine + 9 arginine + 21 asparagine + 25 aspartate + 12 cysteine + 25 glutamate + 17 glutamine + 31 glycine + 411 H+ + 13 histidine + 18 isoleucine + 31 leucine + 35 lysine + 5 methionine + 8 phenylalanine + 405 Pi + 21 proline + 18 serine + 22 threonine + 8 tryptophan + 21 tyrosine + 36 valine in the lysosome. MAR05274, encoded by CTSA or CTSG or LGMN or CTSZ or CTSH or CTSC or CTSD or NAPSA or CTSL or CTSV or CTSK or CTSS or CTSB or TPP1 or CTSW or CTSF or CTSE or CTSO. Closed in the default model.
- 809 ATP + 1618 H2O + plasminogen => 809 ADP + 37 alanine + 42 arginine + 40 asparagine + 36 aspartate + 48 cysteine + 56 glutamate + 31 glutamine + 62 glycine + 810 H+ + 24 histidine + 22 isoleucine + 48 leucine + 49 lysine + 11 methionine + 21 phenylalanine + 809 Pi + 69 proline + 56 serine + 61 threonine + 19 tryptophan + 30 tyrosine + 48 valine in the cytosol. MAR05275, no gene assigned. Closed in the default model.
- 809 ATP + 1618 H2O + plasminogen => 809 ADP + 37 alanine + 42 arginine + 40 asparagine + 36 aspartate + 48 cysteine + 56 glutamate + 31 glutamine + 62 glycine + 810 H+ + 24 histidine + 22 isoleucine + 48 leucine + 49 lysine + 11 methionine + 21 phenylalanine + 809 Pi + 69 proline + 56 serine + 61 threonine + 19 tryptophan + 30 tyrosine + 48 valine in the lysosome. MAR05276, encoded by CTSA or CTSG or LGMN or CTSZ or CTSH or CTSC or CTSD or NAPSA or CTSL or CTSV or CTSK or CTSS or CTSB or TPP1 or CTSW or CTSF or CTSE or CTSO. Closed in the default model.
- 621 ATP + 1242 H2O + prothrombin => 621 ADP + 42 alanine + 44 arginine + 25 asparagine + 35 aspartate + 26 cysteine + 51 glutamate + 26 glutamine + 49 glycine + 634 H+ + 13 histidine + 22 isoleucine + 51 leucine + 29 lysine + 9 methionine + 21 phenylalanine + 621 Pi + 33 proline + 38 serine + 36 threonine + 14 tryptophan + 21 tyrosine + 37 valine in the cytosol. MAR05277, no gene assigned. Closed in the default model.
- 621 ATP + 1242 H2O + prothrombin => 621 ADP + 42 alanine + 44 arginine + 25 asparagine + 35 aspartate + 26 cysteine + 51 glutamate + 26 glutamine + 49 glycine + 634 H+ + 13 histidine + 22 isoleucine + 51 leucine + 29 lysine + 9 methionine + 21 phenylalanine + 621 Pi + 33 proline + 38 serine + 36 threonine + 14 tryptophan + 21 tyrosine + 37 valine in the lysosome. MAR05278, encoded by CTSA or CTSG or LGMN or CTSZ or CTSH or CTSC or CTSD or NAPSA or CTSL or CTSV or CTSK or CTSS or CTSB or TPP1 or CTSW or CTSF or CTSE or CTSO. Closed in the default model.
- MAM00186c + 697 ATP + 1394 H2O => 697 ADP + 61 alanine + 27 arginine + 34 asparagine + 45 aspartate + 40 cysteine + 42 glutamate + 17 glutamine + 52 glycine + 699 H+ + 19 histidine + 15 isoleucine + 65 leucine + 58 lysine + 10 methionine + 28 phenylalanine + 697 Pi + 32 proline + 41 serine + 30 threonine + 8 tryptophan + 26 tyrosine + 48 valine in the cytosol. MAR05279, no gene assigned. Closed in the default model.
- MAM00186l + 697 ATP + 1394 H2O => 697 ADP + 61 alanine + 27 arginine + 34 asparagine + 45 aspartate + 40 cysteine + 42 glutamate + 17 glutamine + 52 glycine + 699 H+ + 19 histidine + 15 isoleucine + 65 leucine + 58 lysine + 10 methionine + 28 phenylalanine + 697 Pi + 32 proline + 41 serine + 30 threonine + 8 tryptophan + 26 tyrosine + 48 valine in the lysosome. MAR05280, encoded by CTSA or CTSG or LGMN or CTSZ or CTSH or CTSC or CTSD or NAPSA or CTSL or CTSV or CTSK or CTSS or CTSB or TPP1 or CTSW or CTSF or CTSE or CTSO. Closed in the default model.
- apoE + 316 ATP + 632 H2O => 316 ADP + 39 alanine + 34 arginine + asparagine + 11 aspartate + 2 cysteine + 40 glutamate + 32 glutamine + 18 glycine + 320 H+ + 2 histidine + 2 isoleucine + 41 leucine + 13 lysine + 8 methionine + 4 phenylalanine + 316 Pi + 8 proline + 14 serine + 12 threonine + 8 tryptophan + 4 tyrosine + 24 valine in the cytosol. MAR05281, no gene assigned. Closed in the default model.
- apoE + 316 ATP + 632 H2O => 316 ADP + 39 alanine + 34 arginine + asparagine + 11 aspartate + 2 cysteine + 40 glutamate + 32 glutamine + 18 glycine + 320 H+ + 2 histidine + 2 isoleucine + 41 leucine + 13 lysine + 8 methionine + 4 phenylalanine + 316 Pi + 8 proline + 14 serine + 12 threonine + 8 tryptophan + 4 tyrosine + 24 valine in the lysosome. MAR05282, encoded by CTSA or CTSG or LGMN or CTSZ or CTSH or CTSC or CTSD or NAPSA or CTSL or CTSV or CTSK or CTSS or CTSB or TPP1 or CTSW or CTSF or CTSE or CTSO.
- apoA1 + 266 ATP + 532 H2O => 266 ADP + 23 alanine + 17 arginine + 5 asparagine + 16 aspartate + 30 glutamate + 19 glutamine + 11 glycine + 273 H+ + 6 histidine + 41 leucine + 22 lysine + 4 methionine + 8 phenylalanine + 266 Pi + 10 proline + 16 serine + 12 threonine + 5 tryptophan + 7 tyrosine + 15 valine in the cytosol. MAR05283, no gene assigned. Closed in the default model.
- apoA1 + 266 ATP + 532 H2O => 266 ADP + 23 alanine + 17 arginine + 5 asparagine + 16 aspartate + 30 glutamate + 19 glutamine + 11 glycine + 273 H+ + 6 histidine + 41 leucine + 22 lysine + 4 methionine + 8 phenylalanine + 266 Pi + 10 proline + 16 serine + 12 threonine + 5 tryptophan + 7 tyrosine + 15 valine in the lysosome. MAR05284, encoded by CTSA or CTSG or LGMN or CTSZ or CTSH or CTSC or CTSD or NAPSA or CTSL or CTSV or CTSK or CTSS or CTSB or TPP1 or CTSW or CTSF or CTSE or CTSO. Closed in the default model.
- 284 ATP + 568 H2O + STAR => 284 ADP + 21 alanine + 20 arginine + 11 asparagine + 10 aspartate + 5 cysteine + 22 glutamate + 17 glutamine + 21 glycine + 277 H+ + 6 histidine + 10 isoleucine + 31 leucine + 19 lysine + 12 methionine + 6 phenylalanine + 284 Pi + 12 proline + 20 serine + 12 threonine + 5 tryptophan + 4 tyrosine + 21 valine in the lysosome. MAR05285, encoded by CTSA or CTSG or LGMN or CTSZ or CTSH or CTSC or CTSD or NAPSA or CTSL or CTSV or CTSK or CTSS or CTSB or TPP1 or CTSW or CTSF or CTSE or CTSO. Closed in the default model.
- 192 ATP + GM2A + 384 H2O => 192 ADP + 10 alanine + 4 arginine + 3 asparagine + 9 aspartate + 8 cysteine + 11 glutamate + 4 glutamine + 13 glycine + 197 H+ + 3 histidine + 12 isoleucine + 28 leucine + 11 lysine + 4 methionine + 5 phenylalanine + 192 Pi + 19 proline + 20 serine + 10 threonine + 3 tryptophan + 4 tyrosine + 12 valine in the lysosome. MAR05286, encoded by CTSA or CTSG or LGMN or CTSZ or CTSH or CTSC or CTSD or NAPSA or CTSL or CTSV or CTSK or CTSS or CTSB or TPP1 or CTSW or CTSF or CTSE or CTSO. Closed in the default model.
- apocytochrome-C + 324 ATP + 648 H2O => 324 ADP + 38 alanine + 23 arginine + 5 asparagine + 14 aspartate + 6 cysteine + 15 glutamate + 7 glutamine + 28 glycine + 316 H+ + 10 histidine + 6 isoleucine + 37 leucine + 14 lysine + 14 methionine + 10 phenylalanine + 324 Pi + 26 proline + 25 serine + 10 threonine + 3 tryptophan + 14 tyrosine + 20 valine in the lysosome. MAR05287, encoded by CTSA or CTSG or LGMN or CTSZ or CTSH or CTSC or CTSD or NAPSA or CTSL or CTSV or CTSK or CTSS or CTSB or TPP1 or CTSW or CTSF or CTSE or CTSO. Closed in the default model.
- 349 ATP + glycogenin + 698 H2O => 349 ADP + 22 alanine + 12 arginine + 12 asparagine + 26 aspartate + 6 cysteine + 15 glutamate + 14 glutamine + 18 glycine + 360 H+ + 9 histidine + 12 isoleucine + 39 leucine + 18 lysine + 8 methionine + 20 phenylalanine + 349 Pi + 15 proline + 31 serine + 25 threonine + 7 tryptophan + 13 tyrosine + 28 valine in the cytosol. MAR05288 (EC 4.2.1.134), encoded by HACD1 or HACD2. PMID 10395894, 10721716, 15489334, 8602861, 8661012. Closed in the default model.
- apoB48 + 4562 ATP + 9124 H2O => 4562 ADP + 276 alanine + 150 arginine + 245 asparagine + 234 aspartate + 24 cysteine + 297 glutamate + 231 glutamine + 207 glycine + 4587 H+ + 114 histidine + 287 isoleucine + 536 leucine + 356 lysine + 79 methionine + 224 phenylalanine + 4562 Pi + 171 proline + 393 serine + 299 threonine + 37 tryptophan + 153 tyrosine + 250 valine in the lysosome. MAR05290, encoded by CTSA or CTSG or LGMN or CTSZ or CTSH or CTSC or CTSD or NAPSA or CTSL or CTSV or CTSK or CTSS or CTSB or TPP1 or CTSW or CTSF or CTSE or CTSO.
- 474 ATP + 948 H2O + LPL => 474 ADP + 34 alanine + 22 arginine + 20 asparagine + 22 aspartate + 10 cysteine + 31 glutamate + 13 glutamine + 32 glycine + 470 H+ + 16 histidine + 25 isoleucine + 38 leucine + 35 lysine + 7 methionine + 21 phenylalanine + 474 Pi + 20 proline + 43 serine + 25 threonine + 9 tryptophan + 17 tyrosine + 35 valine in the lysosome. MAR05291, no gene assigned. Closed in the default model.
- 104 ATP + 208 H2O + thioredoxin => 104 ADP + 8 alanine + 3 asparagine + 7 aspartate + 5 cysteine + 10 glutamate + 5 glutamine + 5 glycine + 109 H+ + histidine + 4 isoleucine + 6 leucine + 12 lysine + 3 methionine + 9 phenylalanine + 104 Pi + 3 proline + 7 serine + 4 threonine + tryptophan + tyrosine + 11 valine in the cytosol. MAR09817, no gene assigned. Closed in the default model.
- 165 ATP + 330 H2O + mitothioredoxin => 165 ADP + 11 alanine + 9 arginine + 4 asparagine + 12 aspartate + 3 cysteine + 6 glutamate + 10 glutamine + 10 glycine + 163 H+ + 3 histidine + 9 isoleucine + 15 leucine + 11 lysine + 4 methionine + 6 phenylalanine + 165 Pi + 12 proline + 8 serine + 12 threonine + 2 tryptophan + 2 tyrosine + 17 valine in the cytosol. MAR09818, no gene assigned. Closed in the default model.